One subsystem of GCA_014131695.1 (dienerlab/2026_strain_course), a genome-scale metabolic model of an organism or community that the file does not name: 18 reactions and 11 genes.

reaction | equation | compartment | EC | gene rule | PMID
chitobiose N-acetylglucosaminohydrolase | H2O + Chitobiose => 2 N-Acetyl-D-glucosamine | cytosol | 3.2.1.52 | CP036346_1_1404 or CP036346_1_2597 or CP036346_1_2613 | -
D-Glucosamine 1-phosphate 1,6-phosphomutase | D-Glucosamine1-phosphate <=> D-Glucosamine phosphate | cytosol | 5.4.2.10 | CP036346_1_2684 or CP036346_1_869 | -
beta-D-Galactosyl-1,4-beta-D-glucosylceramide N-acetylhexosaminohydrolase | H2O + GA2 => LacCer + N-Acetyl-D-chondrosamine | cytosol | 3.2.1.52 | CP036346_1_1404 or CP036346_1_2597 or CP036346_1_2613 | -
Trihexosylceramide N-acetylhexosaminohydrolase | H2O + Globoside => N-Acetyl-D-chondrosamine + Trihexosylceramide | cytosol | 3.2.1.52 | CP036346_1_1404 or CP036346_1_2597 or CP036346_1_2613 | -
N-Acetyl-D-galactosamine 6-phosphate amidohydrolase | H2O + N-Acetyl-D-galactosamine 6-phosphate <=> Acetate + D-Galactosamine 6-phosphate | cytosol | 3.5.1.25 | CP036346_1_1175 or CP036346_1_1480 | -
Acetyl-CoA:D-glucosamine-1-phosphate N-acetyltransferase | Acetyl-CoA + D-Glucosamine1-phosphate => H+ + CoA + N-Acetyl-D-glucosamine1-phosphate | cytosol | 2.3.1.157 | CP036346_1_193 | -
UTP:N-acetyl-alpha-D-glucosamine-1-phosphate uridylyltransferase | UTP + N-Acetyl-D-glucosamine1-phosphate <=> PPi + UDP-N-acetylglucosamine | cytosol | 2.7.7.23 | CP036346_1_193 | -
Phosphoenolpyruvate:UDP-N-acetyl-D-glucosamine 1-carboxyvinyl-transferase | Phosphoenolpyruvate + UDP-N-acetylglucosamine => Phosphate + UDP-N-acetylglucosamine enolpyruvate | cytosol | 2.5.1.7 | CP036346_1_341 | -
UDP-N-acetylmuramate:NADP+ oxidoreductase | H+ + NADH + UDP-N-acetylglucosamine enolpyruvate => NAD + UDP-MurNAc | cytosol | 1.3.1.98 | CP036346_1_1975 | -
UDP-N-acetylmuramate:NADP+ oxidoreductase | H+ + NADPH + UDP-N-acetylglucosamine enolpyruvate => NADP + UDP-MurNAc | cytosol | 1.3.1.98 | CP036346_1_1975 | -
N-Acetyl-D-galactosaminyl-(N-acetylneuraminyl)-D-galactosyl-D- glucosylceramide N-acetylhexosaminohydrolase | H2O + GM2 => N-Acetyl-D-chondrosamine + GM3 | cytosol | 3.2.1.52 | CP036346_1_1404 or CP036346_1_2597 or CP036346_1_2613 | -
N-acetylmuramate 6-phosphate hydro-lyase (N-acetyl-D-glucosamine 6-phosphate forming) | H2O + MurNAc 6-phosphate => H+ + D-Lactate + N-Acetyl-D-glucosamine 6-phosphate | cytosol | 4.2.1.126 | CP036346_1_106 | -
N-Acetyl-D-glucosamine-6-phosphate amidohydrolase | H2O + N-Acetyl-D-glucosamine 6-phosphate => Acetate + D-Glucosamine phosphate | cytosol | 3.5.1.25 | CP036346_1_1175 or CP036346_1_1480 | -
chitobiose N-acetylglucosaminohydrolase | H2O + Chitobiose => 2 N-Acetyl-beta-D-glucosamine | cytosol | 3.2.1.52 | CP036346_1_1404 or CP036346_1_2597 or CP036346_1_2613 | -
beta-D-Galactosyl-1,4-beta-D-glucosylceramide N-acetylhexosaminohydrolase | H2O + GA2 => LacCer + N-Acetyl-beta-D-galactosamine | cytosol | 3.2.1.52 | CP036346_1_1404 or CP036346_1_2597 or CP036346_1_2613 | -
Trihexosylceramide N-acetylhexosaminohydrolase | H2O + Globoside => Trihexosylceramide + N-Acetyl-beta-D-galactosamine | cytosol | 3.2.1.52 | CP036346_1_1404 or CP036346_1_2597 or CP036346_1_2613 | -
N-Acetyl-D-galactosaminyl-(N-acetylneuraminyl)-D-galactosyl-D- glucosylceramide N-acetylhexosaminohydrolase | H2O + GM2 => GM3 + N-Acetyl-beta-D-galactosamine | cytosol | 3.2.1.52 | CP036346_1_1404 or CP036346_1_2597 or CP036346_1_2613 | -
N-acetylmuramate 6-phosphate hydro-lyase (N-acetyl-D-glucosamine 6-phosphate forming) | H2O + 2-acetamido-3-O-[(1R)-1-carboxylatoethyl]-2-deoxy-6-O-phosphonato-beta-D-glucopyranose => D-Lactate + N-Acetyl-D-glucosamine 6-phosphate | cytosol | 4.2.1.126 | CP036346_1_106 | -

Subsystem: peptidoglycan recycling I